One subsystem of 195.3313 (emmamglass/Bacterial_Pathogens_GENRE_Database), a genome-scale metabolic model of Campylobacter coli: 7 reactions and 7 genes.
The model file names no subsystems; reactions are grouped by the subsystem or pathway that their identifiers have in BiGG, VMH, KEGG or MetaCyc, so a group may be only a fragment of its pathway.
Identifiers like ccc:G157_02385 are KEGG genes, often of other species, which seem to stand in for this genome's matching genes.

- L-Malate + NADP <=> NADPH + CO2 + Pyruvate in the cytosol. Malate Dehydrogenase (Oxaloacetate Decarboxylating) (Nadp+) (EC 1.1.1.40), encoded by ccc:G157_02385.
- NTP + Pyruvate <=> NDP + Phosphoenolpyruvate + H+ in the cytosol. NTP:pyruvate O2-phosphotransferase (EC 2.7.1.40), encoded by ccc:G157_06680.
- (R)-S-Lactoylglutathione + H2O <=> GSH + D-Lactate + H+ in the cytosol. Glyoxalase Ii (EC 3.1.2.6), encoded by cjer:H730_04945 or crs:FQB35_10115.
- FAD + L-Malate <=> Oxaloacetate + FADH2 in the cytosol. (S)-Malate:(acceptor) oxidoreductase (EC 1.1.5.4), encoded by ccc:G157_06675.
- H2O + Acetylphosphate => Phosphate + Acetate + H+ in the cytosol. Acylphosphatase (EC 3.6.1.7), encoded by laca:LAC1533_1324.
- Acetate + ATP => Acetyl adenylate + PPi in the cytosol. ATP:acetate adenylyltransferase (EC 6.2.1.1), encoded by ccq:N149_1481.
- CoA + Acetyl adenylate <=> AMP + Acetyl-CoA + H+ in the cytosol. Acetyl Adenylate:Coa Acetyltransferase (EC 6.2.1.1), encoded by ccq:N149_1481.

Genes: ccq:N149_1481, ccc:G157_02385, ccc:G157_06680, cjer:H730_04945, crs:FQB35_10115, ccc:G157_06675, laca:LAC1533_1324

Subsystem: Pyruvate metabolism